Pentose and glucuronate interconversions in Agathobacter rectalis ATCC 33656
Subsystem of 515619.6 (emmamglass/PATHGENN), a genome-scale metabolic model of Agathobacter rectalis ATCC 33656. It holds 9 reactions and 7 genes.
The model file names no subsystems; reactions are grouped by the subsystem or pathway that their identifiers have in BiGG, VMH, KEGG or MetaCyc, so a group may be only a fragment of its pathway.
The model names genes by KEGG entries, such as ppy:PPE_00921. These are probably homologs, not this organism's own genes.

reaction | equation | compartment | EC | gene rule | PMID
D-xylose:NADP+ 1-oxidoreductase | beta-D-Xylose + NADP ⇌ D-Xylonolactone + NADPH + H+ | cytosol | 1.1.1.179 | ppy:PPE_00921 | -
2-Dehydro-3-Deoxy-D-Pentonate Glycolaldehyde-Lyase (Pyruvate-Forming) | 2-Dehydro-3-deoxy-D-xylonate ⇌ Pyruvate + Glycolaldehyde | cytosol | 4.1.2.28 | lrs:PX52LOC_00995 | -
D-Altronate:NAD+ 3-oxidoreductase | D-Altronate + NAD ⇌ D-Tagaturonate + NADH + H+ | cytosol | 1.1.1.58 | sbu:SpiBuddy_3010 | -
ATP:D-ribulose 5-phosphotransferase | alpha-D-Ribulose + ATP ⇌ ADP + H+ + D-Ribulose5-phosphate | cytosol | 2.7.1.16 | lpl:lp_3556 | -
ATP:L-ribulose 5-phosphotransferase | L-Ribulose + ATP ⇌ L-ribulose-5-phosphate + ADP + H+ | cytosol | 2.7.1.16 | lpl:lp_3556 | -
L-ribulose-5-phosphate 4-epimerase | L-ribulose-5-phosphate ⇌ D-Xylulose5-phosphate | cytosol | 5.1.3.4 | ere:EUBREC_0669 | -
Xylulokinase | D-Lyxulose + ATP ⇌ ADP + H+ + D-Xylulose5-phosphate | cytosol | 2.7.1.17 | ere:EUBREC_2559 | -
2,3-cis-polyol(DPN) dehydrogenase (C3-5) | Xylitol + NAD ⇌ NADH + H+ + D-Lyxulose | cytosol | 1.1.1.9 | ere:EUBREC_1410 | -
UTP:alpha-D-glucose-1-phosphate uridylyltransferase | UTP + Glucose-1-phosphate → PPi + UDP-glucose | cytosol | 2.7.7.9 | - | -